Starch and sucrose metabolism in Cutibacterium acnes HL072PA2
Subsystem of AGORA2 Cutibacterium acnes HL072PA2, a genome-scale metabolic model of Cutibacterium acnes HL072PA2, version 2.01. It holds 15 reactions and 21 genes.

- cellobiose + H2O → 2 D-glucose in the cytosol. 1,4-beta-D-Glucan glucohydrolase (EC 3.2.1.21), encoded by HMPREF9573_RS01900 or WP_002525424.1.
- Maltose + phosphate ⇌ beta D-Glucose 1-phosphate + D-glucose in the cytosol. Maltose phosphorylase (EC 2.4.1.8), encoded by HMPREF9573_RS02285 and HMPREF9573_RS02285.
- phosphate + Trehalose ⇌ beta D-Glucose 1-phosphate + D-glucose in the cytosol. alpha,alpha-Trehalose:orthophosphate beta-D-glucosyltransferase (EC 2.4.1.64), encoded by HMPREF9573_RS02285 and HMPREF9573_RS02285.
- 2 Sucrose ⇌ 1F-beta-D-Fructosylsucrose + D-glucose in the cytosol. Sucrose:sucrose 1F-beta-D-fructosyltransferase, encoded by WP_002516151.1 or HMPREF9573_RS06285.
- Glycogen + phosphate → D-Glucose 1-phosphate in the cytosol. glycogen phosphorylase, encoded by HMPREF9573_RS08920 or WP_002515833.1.
- 3-Phospho-D-glyceroyl phosphate + D-Glucose 1-phosphate ⇌ 3-Phospho-D-glycerate + Alpha-D-Glucose 1,6-bisphosphate in the cytosol. 3 phospho D glyceroyl phosphate alpha D glucose 1 phosphate 6 phosphotransferase, encoded by WP_011183599.1 or HMPREF9573_RS08985 or WP_002518506.1.
- D-Glucose 6-phosphate + UDPglucose → H+ + alpha,alpha-Trehalose 6-phosphate + UDP in the cytosol. alpha,alpha-trehalose-phosphate synthase (UDP-forming) (EC 2.4.1.15), encoded by HMPREF9573_RS01565.
- H2O + alpha,alpha-Trehalose 6-phosphate → phosphate + Trehalose in the cytosol. trehalose-phosphatase (EC 3.1.3.12), encoded by HMPREF9573_RS01570.
- Trehalose ⇌ Maltose in the cytosol. maltose trehalose isomerase (EC 5.4.99.16), encoded by (WP_002515000.1 or HMPREF9573_RS02310) or (HMPREF9573_RS04985 or WP_002515157.1).
- Maltose + maltotriose → D-glucose + Maltotetraose in the cytosol. Amylomaltase (maltotriose) (EC 2.4.1.25), encoded by HMPREF9573_RS06275.
- Maltose + Maltotetraose → D-glucose + maltopentaose in the cytosol. Amylomaltase (maltotetraose) (EC 2.4.1.25), encoded by HMPREF9573_RS06275.
- Maltose + maltopentaose → D-glucose + Maltohexaose in the cytosol. Amylomaltase (maltopentaose) (EC 2.4.1.25), encoded by HMPREF9573_RS06275.
- Maltose + Maltohexaose → D-glucose + maltoheptaose in the cytosol. Amylomaltase (maltohexaose) (EC 2.4.1.25), encoded by HMPREF9573_RS06275.
- H2O + Maltose → 2 D-glucose in the cytosol. Alpha-Glucosidase (EC 3.2.1.20), encoded by HMPREF9573_RS03450 or WP_002517035.1.
- H2O + Trehalose → 2 D-glucose in the cytosol. Alpha, Alpha-Trehalase (EC 3.2.1.28), encoded by HMPREF9573_RS08430 or WP_002518535.1.

Genes: HMPREF9573_RS06275, HMPREF9573_RS01900, WP_002525424.1, WP_011183599.1, HMPREF9573_RS08985, WP_002518506.1, HMPREF9573_RS08920, WP_002515833.1, HMPREF9573_RS03450, WP_002517035.1, HMPREF9573_RS02285, WP_002515000.1, HMPREF9573_RS02310, HMPREF9573_RS04985, WP_002515157.1, WP_002516151.1, HMPREF9573_RS06285, HMPREF9573_RS01570, HMPREF9573_RS01565, HMPREF9573_RS08430, WP_002518535.1